Transport, biofluid in Homo sapiens (part 15 of 78)
Subsystem of Male whole body metabolic reconstruction, Harvetta. (Digital-Metabolic-Twin-Centre/gpuGEM), a genome-scale metabolic model of Homo sapiens. It holds 19248 reactions and 3 genes.

3420. Exchange of (Gal)2 (Galnac)1 (Glc)1 (GlcNac)1 (LFuc)2 (Cer)1 (frombloodto[e] (Kidney_EX_fucacgalfucgalacglcgalgluside_hs(e)_[bc])
   (Gal)2 (GalNac)1 (Glc)1 (GlcNac)1 (LFuc)2 (Cer)1 [bc] => (Gal)2 (GalNac)1 (Glc)1 (GlcNac)1 (LFuc)2 (Cer)1 [extracellular space]

3421. Exchange of (Gal)2 (Galnac)1 (Glc)1 (GlcNac)1 (LFuc)2 (Cer)1 (from[e] toblood) (Kidney_EX_fucacgalfucgalacglcgalgluside_hs(e)_[u])
   (Gal)2 (GalNac)1 (Glc)1 (GlcNac)1 (LFuc)2 (Cer)1 [extracellular space] => (Gal)2 (GalNac)1 (Glc)1 (GlcNac)1 (LFuc)2 (Cer)1 [compartment u]

3422. Exchange of Iv3-A-Neu5Ac, Iii4-A-Fuc-Lc4Cer (from[e] toblood) (Liver_EX_fucacngalacglcgalgluside_hs(e)_[bc])
   "Iv3-A-Neu5Ac,Iii4-A-Fuc-Lc4Cer" [extracellular space] <=> "Iv3-A-Neu5Ac,Iii4-A-Fuc-Lc4Cer" [bc]

3423. Exchange of Iv3-A-Neu5Ac, Iii4-A-Fuc-Lc4Cer (frombloodto[e] (Kidney_EX_fucacngalacglcgalgluside_hs(e)_[bc])
   "Iv3-A-Neu5Ac,Iii4-A-Fuc-Lc4Cer" [bc] => "Iv3-A-Neu5Ac,Iii4-A-Fuc-Lc4Cer" [extracellular space]

3424. Exchange of Iv3-A-Neu5Ac, Iii4-A-Fuc-Lc4Cer (from[e] toblood) (Kidney_EX_fucacngalacglcgalgluside_hs(e)_[u])
   "Iv3-A-Neu5Ac,Iii4-A-Fuc-Lc4Cer" [extracellular space] => "Iv3-A-Neu5Ac,Iii4-A-Fuc-Lc4Cer" [compartment u]

3425. Exchange of Iv3-A-Neu5Ac, Iii4-A-Fuc-Lc4Cer (from[e] toblood) (Spleen_EX_fucacngalacglcgalgluside_hs(e)_[bc])
   "Iv3-A-Neu5Ac,Iii4-A-Fuc-Lc4Cer" [extracellular space] <=> "Iv3-A-Neu5Ac,Iii4-A-Fuc-Lc4Cer" [bc]

3426. Transport offucacngalacglcgalgluside_hs[csf] into CSF across blood-brain-barrier (BBB_FUCACNGALACGLCGALGLUSIDE_HS[CSF]upt)
   "Iv3-A-Neu5Ac,Iii4-A-Fuc-Lc4Cer" [bc] => "Iv3-A-Neu5Ac,Iii4-A-Fuc-Lc4Cer" [csf]

3427. Exchange of Iv3-A-Neu5Ac, Iii4-A-Fuc-Lc4Cer (from[e] tocerebrospinal fluid) (Brain_EX_fucacngalacglcgalgluside_hs(e)_[csf])
   "Iv3-A-Neu5Ac,Iii4-A-Fuc-Lc4Cer" [extracellular space] <=> "Iv3-A-Neu5Ac,Iii4-A-Fuc-Lc4Cer" [csf]

3428. BBB_FUCACNGALACGLCGALGLUSIDE_HS[CSF]exp
   "Iv3-A-Neu5Ac,Iii4-A-Fuc-Lc4Cer" [csf] => "Iv3-A-Neu5Ac,Iii4-A-Fuc-Lc4Cer" [bc]

3429. Exchange of Iv3-A-Neu5Ac, Iii4-A-Fuc-Lc4Cer (from[e] toblood) (Skin_EX_fucacngalacglcgalgluside_hs(e)_[bc])
   "Iv3-A-Neu5Ac,Iii4-A-Fuc-Lc4Cer" [extracellular space] <=> "Iv3-A-Neu5Ac,Iii4-A-Fuc-Lc4Cer" [bc]

3430. Exchange of Iv3-A-Neu5Ac, Iii4-A-Fuc-Lc4Cer (from[e] toblood) (Adipocytes_EX_fucacngalacglcgalgluside_hs(e)_[bc])
   "Iv3-A-Neu5Ac,Iii4-A-Fuc-Lc4Cer" [extracellular space] <=> "Iv3-A-Neu5Ac,Iii4-A-Fuc-Lc4Cer" [bc]

3431. Exchange of Iv3-A-Neu5Ac, Iii4-A-Fuc-Lc4Cer (from[e] toblood) (Heart_EX_fucacngalacglcgalgluside_hs(e)_[bc])
   "Iv3-A-Neu5Ac,Iii4-A-Fuc-Lc4Cer" [extracellular space] <=> "Iv3-A-Neu5Ac,Iii4-A-Fuc-Lc4Cer" [bc]

3432. Exchange of Iv3-A-Neu5Ac, Iii4-A-Fuc-Lc4Cer (from[e] toblood) (Agland_EX_fucacngalacglcgalgluside_hs(e)_[bc])
   "Iv3-A-Neu5Ac,Iii4-A-Fuc-Lc4Cer" [extracellular space] <=> "Iv3-A-Neu5Ac,Iii4-A-Fuc-Lc4Cer" [bc]

3433. Exchange of Iv3-A-Neu5Ac, Iii4-A-Fuc-Lc4Cer (from[e] toblood) (Urinarybladder_EX_fucacngalacglcgalgluside_hs(e)_[bc])
   "Iv3-A-Neu5Ac,Iii4-A-Fuc-Lc4Cer" [extracellular space] <=> "Iv3-A-Neu5Ac,Iii4-A-Fuc-Lc4Cer" [bc]

3434. Exchange of Iv3-A-Neu5Ac, Iii4-A-Fuc-Lc4Cer (from[e] toblood) (Thyroidgland_EX_fucacngalacglcgalgluside_hs(e)_[bc])
   "Iv3-A-Neu5Ac,Iii4-A-Fuc-Lc4Cer" [extracellular space] <=> "Iv3-A-Neu5Ac,Iii4-A-Fuc-Lc4Cer" [bc]

3435. Exchange of Iv3-A-Neu5Ac, Iii4-A-Fuc-Lc4Cer (from[e] toblood) (Pthyroidgland_EX_fucacngalacglcgalgluside_hs(e)_[bc])
   "Iv3-A-Neu5Ac,Iii4-A-Fuc-Lc4Cer" [extracellular space] <=> "Iv3-A-Neu5Ac,Iii4-A-Fuc-Lc4Cer" [bc]

3436. Exchange of Iv3-A-Neu5Ac, Iii4-A-Fuc-Lc4Cer (from[e] toblood) (Stomach_EX_fucacngalacglcgalgluside_hs(e)_[bc])
   "Iv3-A-Neu5Ac,Iii4-A-Fuc-Lc4Cer" [extracellular space] <=> "Iv3-A-Neu5Ac,Iii4-A-Fuc-Lc4Cer" [bc]

3437. Exchange of Iv3-A-Neu5Ac, Iii4-A-Fuc-Lc4Cer (from[e] toblood) (Ovary_EX_fucacngalacglcgalgluside_hs(e)_[bc])
   "Iv3-A-Neu5Ac,Iii4-A-Fuc-Lc4Cer" [extracellular space] <=> "Iv3-A-Neu5Ac,Iii4-A-Fuc-Lc4Cer" [bc]

3438. Exchange of Iv3-A-Neu5Ac, Iii4-A-Fuc-Lc4Cer (from[e] toblood) (Uterus_EX_fucacngalacglcgalgluside_hs(e)_[bc])
   "Iv3-A-Neu5Ac,Iii4-A-Fuc-Lc4Cer" [extracellular space] <=> "Iv3-A-Neu5Ac,Iii4-A-Fuc-Lc4Cer" [bc]

3439. Exchange of Iv3-A-Neu5Ac, Iii4-A-Fuc-Lc4Cer (from[e] toblood) (Breast_EX_fucacngalacglcgalgluside_hs(e)_[bc])
   "Iv3-A-Neu5Ac,Iii4-A-Fuc-Lc4Cer" [extracellular space] <=> "Iv3-A-Neu5Ac,Iii4-A-Fuc-Lc4Cer" [bc]

3440. Exchange of (Gal)4 (Glc)1 (GlcNac)3 (LFuc)3 (Cer)1 (from[e] toblood) (Liver_EX_fucfucfucgalacglc13galacglcgal14acglcgalgluside_hs(e)_[bc])
   (Gal)4 (Glc)1 (GlcNac)3 (LFuc)3 (Cer)1 [extracellular space] <=> (Gal)4 (Glc)1 (GlcNac)3 (LFuc)3 (Cer)1 [bc]

3441. Exchange of (Gal)4 (Glc)1 (GlcNac)3 (LFuc)3 (Cer)1 (frombloodto[e] (Kidney_EX_fucfucfucgalacglc13galacglcgal14acglcgalgluside_hs(e)_[bc])
   (Gal)4 (Glc)1 (GlcNac)3 (LFuc)3 (Cer)1 [bc] => (Gal)4 (Glc)1 (GlcNac)3 (LFuc)3 (Cer)1 [extracellular space]

3442. Exchange of (Gal)4 (Glc)1 (GlcNac)3 (LFuc)3 (Cer)1 (from[e] toblood) (Kidney_EX_fucfucfucgalacglc13galacglcgal14acglcgalgluside_hs(e)_[u])
   (Gal)4 (Glc)1 (GlcNac)3 (LFuc)3 (Cer)1 [extracellular space] => (Gal)4 (Glc)1 (GlcNac)3 (LFuc)3 (Cer)1 [compartment u]

3443. Exchange of (Gal)3 (Glc)1 (GlcNac)1 (LFuc)2 (Cer)1 (from[e] toblood) (Liver_EX_fucgalfucgalacglcgalgluside_hs(e)_[bc])
   (Gal)3 (Glc)1 (GlcNac)1 (LFuc)2 (Cer)1 [extracellular space] <=> (Gal)3 (Glc)1 (GlcNac)1 (LFuc)2 (Cer)1 [bc]

3444. Exchange of (Gal)3 (Glc)1 (GlcNac)1 (LFuc)2 (Cer)1 (frombloodto[e] (Kidney_EX_fucgalfucgalacglcgalgluside_hs(e)_[bc])
   (Gal)3 (Glc)1 (GlcNac)1 (LFuc)2 (Cer)1 [bc] => (Gal)3 (Glc)1 (GlcNac)1 (LFuc)2 (Cer)1 [extracellular space]

3445. Exchange of (Gal)3 (Glc)1 (GlcNac)1 (LFuc)2 (Cer)1 (from[e] toblood) (Kidney_EX_fucgalfucgalacglcgalgluside_hs(e)_[u])
   (Gal)3 (Glc)1 (GlcNac)1 (LFuc)2 (Cer)1 [extracellular space] => (Gal)3 (Glc)1 (GlcNac)1 (LFuc)2 (Cer)1 [compartment u]

3446. Exchange of (Gal)3 (Glc)1 (GlcNac)1 (LFuc)2 (Cer)1 (from[e] toblood) (Spleen_EX_fucgalfucgalacglcgalgluside_hs(e)_[bc])
   (Gal)3 (Glc)1 (GlcNac)1 (LFuc)2 (Cer)1 [extracellular space] <=> (Gal)3 (Glc)1 (GlcNac)1 (LFuc)2 (Cer)1 [bc]

3447. Transport offucgalfucgalacglcgalgluside_hs[csf] into CSF across blood-brain-barrier (BBB_FUCGALFUCGALACGLCGALGLUSIDE_HS[CSF]upt)
   (Gal)3 (Glc)1 (GlcNac)1 (LFuc)2 (Cer)1 [bc] => (Gal)3 (Glc)1 (GlcNac)1 (LFuc)2 (Cer)1 [csf]

3448. Exchange of (Gal)3 (Glc)1 (GlcNac)1 (LFuc)2 (Cer)1 (from[e] tocerebrospinal fluid) (Brain_EX_fucgalfucgalacglcgalgluside_hs(e)_[csf])
   (Gal)3 (Glc)1 (GlcNac)1 (LFuc)2 (Cer)1 [extracellular space] <=> (Gal)3 (Glc)1 (GlcNac)1 (LFuc)2 (Cer)1 [csf]

3449. Scord_EX_fucgalfucgalacglcgalgluside_hs(e)_[csf]
   (Gal)3 (Glc)1 (GlcNac)1 (LFuc)2 (Cer)1 [extracellular space] <=> (Gal)3 (Glc)1 (GlcNac)1 (LFuc)2 (Cer)1 [csf]

3450. BBB_FUCGALFUCGALACGLCGALGLUSIDE_HS[CSF]exp
   (Gal)3 (Glc)1 (GlcNac)1 (LFuc)2 (Cer)1 [csf] => (Gal)3 (Glc)1 (GlcNac)1 (LFuc)2 (Cer)1 [bc]

3451. Exchange of (Gal)3 (Glc)1 (GlcNac)1 (LFuc)2 (Cer)1 (from[e] toblood) (Lung_EX_fucgalfucgalacglcgalgluside_hs(e)_[bc])
   (Gal)3 (Glc)1 (GlcNac)1 (LFuc)2 (Cer)1 [extracellular space] <=> (Gal)3 (Glc)1 (GlcNac)1 (LFuc)2 (Cer)1 [bc]

3452. Exchange of (Gal)3 (Glc)1 (GlcNac)1 (LFuc)2 (Cer)1 (from[e] toblood) (Muscle_EX_fucgalfucgalacglcgalgluside_hs(e)_[bc])
   (Gal)3 (Glc)1 (GlcNac)1 (LFuc)2 (Cer)1 [extracellular space] <=> (Gal)3 (Glc)1 (GlcNac)1 (LFuc)2 (Cer)1 [bc]

3453. Exchange of (Gal)3 (Glc)1 (GlcNac)1 (LFuc)2 (Cer)1 (from[e] toblood) (Retina_EX_fucgalfucgalacglcgalgluside_hs(e)_[bc])
   (Gal)3 (Glc)1 (GlcNac)1 (LFuc)2 (Cer)1 [extracellular space] <=> (Gal)3 (Glc)1 (GlcNac)1 (LFuc)2 (Cer)1 [bc]

3454. Exchange of (Gal)3 (Glc)1 (GlcNac)1 (LFuc)2 (Cer)1 (from[e] toblood) (Heart_EX_fucgalfucgalacglcgalgluside_hs(e)_[bc])
   (Gal)3 (Glc)1 (GlcNac)1 (LFuc)2 (Cer)1 [extracellular space] <=> (Gal)3 (Glc)1 (GlcNac)1 (LFuc)2 (Cer)1 [bc]

3455. Exchange of (Gal)3 (Glc)1 (GlcNac)1 (LFuc)2 (Cer)1 (from[e] toblood) (Urinarybladder_EX_fucgalfucgalacglcgalgluside_hs(e)_[bc])
   (Gal)3 (Glc)1 (GlcNac)1 (LFuc)2 (Cer)1 [extracellular space] <=> (Gal)3 (Glc)1 (GlcNac)1 (LFuc)2 (Cer)1 [bc]

3456. Exchange of (Gal)3 (Glc)1 (GlcNac)1 (LFuc)2 (Cer)1 (from[e] toblood) (Thyroidgland_EX_fucgalfucgalacglcgalgluside_hs(e)_[bc])
   (Gal)3 (Glc)1 (GlcNac)1 (LFuc)2 (Cer)1 [extracellular space] <=> (Gal)3 (Glc)1 (GlcNac)1 (LFuc)2 (Cer)1 [bc]

3457. Exchange of (Gal)3 (Glc)1 (GlcNac)1 (LFuc)2 (Cer)1 (from[e] toblood) (Pthyroidgland_EX_fucgalfucgalacglcgalgluside_hs(e)_[bc])
   (Gal)3 (Glc)1 (GlcNac)1 (LFuc)2 (Cer)1 [extracellular space] <=> (Gal)3 (Glc)1 (GlcNac)1 (LFuc)2 (Cer)1 [bc]

3458. Exchange of (Gal)3 (Glc)1 (GlcNac)1 (LFuc)2 (Cer)1 (from[e] toblood) (Stomach_EX_fucgalfucgalacglcgalgluside_hs(e)_[bc])
   (Gal)3 (Glc)1 (GlcNac)1 (LFuc)2 (Cer)1 [extracellular space] <=> (Gal)3 (Glc)1 (GlcNac)1 (LFuc)2 (Cer)1 [bc]

3459. Exchange of (Gal)3 (Glc)1 (GlcNac)1 (LFuc)2 (Cer)1 (from[e] toblood) (Uterus_EX_fucgalfucgalacglcgalgluside_hs(e)_[bc])
   (Gal)3 (Glc)1 (GlcNac)1 (LFuc)2 (Cer)1 [extracellular space] <=> (Gal)3 (Glc)1 (GlcNac)1 (LFuc)2 (Cer)1 [bc]

3460. Exchange of (Gal)3 (Glc)1 (GlcNac)1 (LFuc)2 (Cer)1 (from[e] toblood) (Breast_EX_fucgalfucgalacglcgalgluside_hs(e)_[bc])
   (Gal)3 (Glc)1 (GlcNac)1 (LFuc)2 (Cer)1 [extracellular space] <=> (Gal)3 (Glc)1 (GlcNac)1 (LFuc)2 (Cer)1 [bc]

3461. Exchange of (Gal)3 (Glc)1 (GlcNac)1 (LFuc)2 (Cer)1 (from[e] toblood) (Cervix_EX_fucgalfucgalacglcgalgluside_hs(e)_[bc])
   (Gal)3 (Glc)1 (GlcNac)1 (LFuc)2 (Cer)1 [extracellular space] <=> (Gal)3 (Glc)1 (GlcNac)1 (LFuc)2 (Cer)1 [bc]

3462. Exchange of (Gal)3 (Glc)1 (GlcNac)1 (LFuc)2 (Cer)1 (from[e] toblood) (Bcells_EX_fucgalfucgalacglcgalgluside_hs(e)_[bc])
   (Gal)3 (Glc)1 (GlcNac)1 (LFuc)2 (Cer)1 [extracellular space] <=> (Gal)3 (Glc)1 (GlcNac)1 (LFuc)2 (Cer)1 [bc]

3463. Exchange of (Gal)3 (Glc)1 (GlcNac)1 (LFuc)2 (Cer)1 (from[e] toblood) (CD4Tcells_EX_fucgalfucgalacglcgalgluside_hs(e)_[bc])
   (Gal)3 (Glc)1 (GlcNac)1 (LFuc)2 (Cer)1 [extracellular space] <=> (Gal)3 (Glc)1 (GlcNac)1 (LFuc)2 (Cer)1 [bc]

3464. Exchange of (Gal)3 (Glc)1 (GlcNac)1 (LFuc)2 (Cer)1 (from[e] toblood) (Nkcells_EX_fucgalfucgalacglcgalgluside_hs(e)_[bc])
   (Gal)3 (Glc)1 (GlcNac)1 (LFuc)2 (Cer)1 [extracellular space] <=> (Gal)3 (Glc)1 (GlcNac)1 (LFuc)2 (Cer)1 [bc]

3465. Exchange of (Gal)3 (Glc)1 (GlcNac)1 (LFuc)2 (Cer)1 (from[e] toblood) (Monocyte_EX_fucgalfucgalacglcgalgluside_hs(e)_[bc])
   (Gal)3 (Glc)1 (GlcNac)1 (LFuc)2 (Cer)1 [extracellular space] <=> (Gal)3 (Glc)1 (GlcNac)1 (LFuc)2 (Cer)1 [bc]

3466. Exchange of (Gal)3 (Glc)1 (GlcNac)1 (LFuc)2 (Cer)1 (from[e] toblood) (Platelet_EX_fucgalfucgalacglcgalgluside_hs(e)_[bc])
   (Gal)3 (Glc)1 (GlcNac)1 (LFuc)2 (Cer)1 [extracellular space] <=> (Gal)3 (Glc)1 (GlcNac)1 (LFuc)2 (Cer)1 [bc]

3467. Exchange of (Gal)3 (Glc)1 (GlcNac)1 (LFuc)2 (Cer)1 (from[e] toblood) (Skin_EX_fucgalfucgalacglcgalgluside_hs(e)_[bc])
   (Gal)3 (Glc)1 (GlcNac)1 (LFuc)2 (Cer)1 [extracellular space] <=> (Gal)3 (Glc)1 (GlcNac)1 (LFuc)2 (Cer)1 [bc]

3468. Exchange of (Gal)3 (Glc)1 (GlcNac)1 (LFuc)2 (Cer)1 (from[e] toblood) (Agland_EX_fucgalfucgalacglcgalgluside_hs(e)_[bc])
   (Gal)3 (Glc)1 (GlcNac)1 (LFuc)2 (Cer)1 [extracellular space] <=> (Gal)3 (Glc)1 (GlcNac)1 (LFuc)2 (Cer)1 [bc]

3469. Exchange of (Gal)3 (Glc)1 (GlcNac)1 (LFuc)2 (Cer)1 (from[e] toblood) (Ovary_EX_fucgalfucgalacglcgalgluside_hs(e)_[bc])
   (Gal)3 (Glc)1 (GlcNac)1 (LFuc)2 (Cer)1 [extracellular space] <=> (Gal)3 (Glc)1 (GlcNac)1 (LFuc)2 (Cer)1 [bc]

3470. Exchange of Gal-GlcNac-Gal Globoside (Homo Sapiens) (from[e] toblood) (Liver_EX_galacglcgalgbside_hs(e)_[bc])
   Gal-GlcNac-Gal Globoside [extracellular space] <=> Gal-GlcNac-Gal Globoside [bc]

3471. Exchange of Gal-GlcNac-Gal Globoside (Homo Sapiens) (frombloodto[e] (Kidney_EX_galacglcgalgbside_hs(e)_[bc])
   Gal-GlcNac-Gal Globoside [bc] => Gal-GlcNac-Gal Globoside [extracellular space]

3472. Exchange of Gal-GlcNac-Gal Globoside (Homo Sapiens) (from[e] toblood) (Kidney_EX_galacglcgalgbside_hs(e)_[u])
   Gal-GlcNac-Gal Globoside [extracellular space] => Gal-GlcNac-Gal Globoside [compartment u]

3473. Exchange of Gal-GlcNac-Gal Globoside (Homo Sapiens) (from[e] toblood) (Agland_EX_galacglcgalgbside_hs(e)_[bc])
   Gal-GlcNac-Gal Globoside [extracellular space] <=> Gal-GlcNac-Gal Globoside [bc]

3474. Exchange of (Gal)3 (Glc)1 (GlcNac)1 (LFuc)1 (Cer)1 (from[e] toblood) (Liver_EX_galfuc12gal14acglcgalgluside_hs(e)_[bc])
   (Gal)3 (Glc)1 (GlcNac)1 (LFuc)1 (Cer)1 [extracellular space] <=> (Gal)3 (Glc)1 (GlcNac)1 (LFuc)1 (Cer)1 [bc]

3475. Exchange of (Gal)3 (Glc)1 (GlcNac)1 (LFuc)1 (Cer)1 (frombloodto[e] (Kidney_EX_galfuc12gal14acglcgalgluside_hs(e)_[bc])
   (Gal)3 (Glc)1 (GlcNac)1 (LFuc)1 (Cer)1 [bc] => (Gal)3 (Glc)1 (GlcNac)1 (LFuc)1 (Cer)1 [extracellular space]

3476. Exchange of (Gal)3 (Glc)1 (GlcNac)1 (LFuc)1 (Cer)1 (from[e] toblood) (Kidney_EX_galfuc12gal14acglcgalgluside_hs(e)_[u])
   (Gal)3 (Glc)1 (GlcNac)1 (LFuc)1 (Cer)1 [extracellular space] => (Gal)3 (Glc)1 (GlcNac)1 (LFuc)1 (Cer)1 [compartment u]

3477. Exchange of (Gal)4 (Glc)1 (GlcNac)2 (LFuc)1 (Cer)1 (from[e] toblood) (Liver_EX_galfucgalacglcgal14acglcgalgluside_hs(e)_[bc])
   (Gal)4 (Glc)1 (GlcNac)2 (LFuc)1 (Cer)1 [extracellular space] <=> (Gal)4 (Glc)1 (GlcNac)2 (LFuc)1 (Cer)1 [bc]

3478. Exchange of (Gal)4 (Glc)1 (GlcNac)2 (LFuc)1 (Cer)1 (frombloodto[e] (Kidney_EX_galfucgalacglcgal14acglcgalgluside_hs(e)_[bc])
   (Gal)4 (Glc)1 (GlcNac)2 (LFuc)1 (Cer)1 [bc] => (Gal)4 (Glc)1 (GlcNac)2 (LFuc)1 (Cer)1 [extracellular space]

3479. Exchange of (Gal)4 (Glc)1 (GlcNac)2 (LFuc)1 (Cer)1 (from[e] toblood) (Kidney_EX_galfucgalacglcgal14acglcgalgluside_hs(e)_[u])
   (Gal)4 (Glc)1 (GlcNac)2 (LFuc)1 (Cer)1 [extracellular space] => (Gal)4 (Glc)1 (GlcNac)2 (LFuc)1 (Cer)1 [compartment u]

3480. Exchange of (Gal)6 (Glc)1 (GlcNac)3 (LFuc)2 (Cer)1 (from[e] toblood) (Liver_EX_galgalfucfucgalacglcgalacglcgal14acglcgalgluside_hs(e)_[bc])
   (Gal)6 (Glc)1 (GlcNac)3 (LFuc)2 (Cer)1 [extracellular space] <=> (Gal)6 (Glc)1 (GlcNac)3 (LFuc)2 (Cer)1 [bc]

3481. Exchange of (Gal)6 (Glc)1 (GlcNac)3 (LFuc)2 (Cer)1 (frombloodto[e] (Kidney_EX_galgalfucfucgalacglcgalacglcgal14acglcgalgluside_hs(e)_[bc])
   (Gal)6 (Glc)1 (GlcNac)3 (LFuc)2 (Cer)1 [bc] => (Gal)6 (Glc)1 (GlcNac)3 (LFuc)2 (Cer)1 [extracellular space]

3482. Exchange of (Gal)6 (Glc)1 (GlcNac)3 (LFuc)2 (Cer)1 (from[e] toblood) (Kidney_EX_galgalfucfucgalacglcgalacglcgal14acglcgalgluside_hs(e)_[u])
   (Gal)6 (Glc)1 (GlcNac)3 (LFuc)2 (Cer)1 [extracellular space] => (Gal)6 (Glc)1 (GlcNac)3 (LFuc)2 (Cer)1 [compartment u]

3483. Exchange of (Gal)6 (Glc)1 (GlcNac)3 (LFuc)2 (Cer)1 (from[e] toblood) (Spleen_EX_galgalfucfucgalacglcgalacglcgal14acglcgalgluside_hs(e)_[bc])
   (Gal)6 (Glc)1 (GlcNac)3 (LFuc)2 (Cer)1 [extracellular space] <=> (Gal)6 (Glc)1 (GlcNac)3 (LFuc)2 (Cer)1 [bc]

3484. Transport ofgalgalfucfucgalacglcgalacglcgal14acglcgalgluside_hs[csf] into CSF across blood-brain-barrier (BBB_GALGALFUCFUCGALACGLCGALACGLCGAL14ACGLCGALGLUSIDE_HS[CSF]upt)
   (Gal)6 (Glc)1 (GlcNac)3 (LFuc)2 (Cer)1 [bc] => (Gal)6 (Glc)1 (GlcNac)3 (LFuc)2 (Cer)1 [csf]

3485. Exchange of (Gal)6 (Glc)1 (GlcNac)3 (LFuc)2 (Cer)1 (from[e] tocerebrospinal fluid) (Brain_EX_galgalfucfucgalacglcgalacglcgal14acglcgalgluside_hs(e)_[csf])
   (Gal)6 (Glc)1 (GlcNac)3 (LFuc)2 (Cer)1 [extracellular space] <=> (Gal)6 (Glc)1 (GlcNac)3 (LFuc)2 (Cer)1 [csf]

3486. BBB_GALGALFUCFUCGALACGLCGALACGLCGAL14ACGLCGALGLUSIDE_HS[CSF]exp
   (Gal)6 (Glc)1 (GlcNac)3 (LFuc)2 (Cer)1 [csf] => (Gal)6 (Glc)1 (GlcNac)3 (LFuc)2 (Cer)1 [bc]

3487. Exchange of (Gal)6 (Glc)1 (GlcNac)3 (LFuc)2 (Cer)1 (from[e] toblood) (Lung_EX_galgalfucfucgalacglcgalacglcgal14acglcgalgluside_hs(e)_[bc])
   (Gal)6 (Glc)1 (GlcNac)3 (LFuc)2 (Cer)1 [extracellular space] <=> (Gal)6 (Glc)1 (GlcNac)3 (LFuc)2 (Cer)1 [bc]

3488. Exchange of (Gal)6 (Glc)1 (GlcNac)3 (LFuc)2 (Cer)1 (from[e] toblood) (Muscle_EX_galgalfucfucgalacglcgalacglcgal14acglcgalgluside_hs(e)_[bc])
   (Gal)6 (Glc)1 (GlcNac)3 (LFuc)2 (Cer)1 [extracellular space] <=> (Gal)6 (Glc)1 (GlcNac)3 (LFuc)2 (Cer)1 [bc]

3489. Exchange of (Gal)6 (Glc)1 (GlcNac)3 (LFuc)2 (Cer)1 (from[e] toblood) (Skin_EX_galgalfucfucgalacglcgalacglcgal14acglcgalgluside_hs(e)_[bc])
   (Gal)6 (Glc)1 (GlcNac)3 (LFuc)2 (Cer)1 [extracellular space] <=> (Gal)6 (Glc)1 (GlcNac)3 (LFuc)2 (Cer)1 [bc]

3490. Exchange of (Gal)6 (Glc)1 (GlcNac)3 (LFuc)2 (Cer)1 (from[e] toblood) (Heart_EX_galgalfucfucgalacglcgalacglcgal14acglcgalgluside_hs(e)_[bc])
   (Gal)6 (Glc)1 (GlcNac)3 (LFuc)2 (Cer)1 [extracellular space] <=> (Gal)6 (Glc)1 (GlcNac)3 (LFuc)2 (Cer)1 [bc]

3491. Exchange of (Gal)6 (Glc)1 (GlcNac)3 (LFuc)2 (Cer)1 (from[e] toblood) (Agland_EX_galgalfucfucgalacglcgalacglcgal14acglcgalgluside_hs(e)_[bc])
   (Gal)6 (Glc)1 (GlcNac)3 (LFuc)2 (Cer)1 [extracellular space] <=> (Gal)6 (Glc)1 (GlcNac)3 (LFuc)2 (Cer)1 [bc]

3492. Exchange of (Gal)6 (Glc)1 (GlcNac)3 (LFuc)2 (Cer)1 (from[e] toblood) (Urinarybladder_EX_galgalfucfucgalacglcgalacglcgal14acglcgalgluside_hs(e)_[bc])
   (Gal)6 (Glc)1 (GlcNac)3 (LFuc)2 (Cer)1 [extracellular space] <=> (Gal)6 (Glc)1 (GlcNac)3 (LFuc)2 (Cer)1 [bc]

3493. Exchange of (Gal)6 (Glc)1 (GlcNac)3 (LFuc)2 (Cer)1 (from[e] toblood) (Thyroidgland_EX_galgalfucfucgalacglcgalacglcgal14acglcgalgluside_hs(e)_[bc])
   (Gal)6 (Glc)1 (GlcNac)3 (LFuc)2 (Cer)1 [extracellular space] <=> (Gal)6 (Glc)1 (GlcNac)3 (LFuc)2 (Cer)1 [bc]

3494. Exchange of (Gal)6 (Glc)1 (GlcNac)3 (LFuc)2 (Cer)1 (from[e] toblood) (Pthyroidgland_EX_galgalfucfucgalacglcgalacglcgal14acglcgalgluside_hs(e)_[bc])
   (Gal)6 (Glc)1 (GlcNac)3 (LFuc)2 (Cer)1 [extracellular space] <=> (Gal)6 (Glc)1 (GlcNac)3 (LFuc)2 (Cer)1 [bc]

3495. Exchange of (Gal)6 (Glc)1 (GlcNac)3 (LFuc)2 (Cer)1 (from[e] toblood) (Stomach_EX_galgalfucfucgalacglcgalacglcgal14acglcgalgluside_hs(e)_[bc])
   (Gal)6 (Glc)1 (GlcNac)3 (LFuc)2 (Cer)1 [extracellular space] <=> (Gal)6 (Glc)1 (GlcNac)3 (LFuc)2 (Cer)1 [bc]

3496. Exchange of (Gal)6 (Glc)1 (GlcNac)3 (LFuc)2 (Cer)1 (from[e] toblood) (Ovary_EX_galgalfucfucgalacglcgalacglcgal14acglcgalgluside_hs(e)_[bc])
   (Gal)6 (Glc)1 (GlcNac)3 (LFuc)2 (Cer)1 [extracellular space] <=> (Gal)6 (Glc)1 (GlcNac)3 (LFuc)2 (Cer)1 [bc]

3497. Exchange of (Gal)6 (Glc)1 (GlcNac)3 (LFuc)2 (Cer)1 (from[e] toblood) (Uterus_EX_galgalfucfucgalacglcgalacglcgal14acglcgalgluside_hs(e)_[bc])
   (Gal)6 (Glc)1 (GlcNac)3 (LFuc)2 (Cer)1 [extracellular space] <=> (Gal)6 (Glc)1 (GlcNac)3 (LFuc)2 (Cer)1 [bc]

3498. Exchange of (Gal)6 (Glc)1 (GlcNac)3 (LFuc)2 (Cer)1 (from[e] toblood) (Breast_EX_galgalfucfucgalacglcgalacglcgal14acglcgalgluside_hs(e)_[bc])
   (Gal)6 (Glc)1 (GlcNac)3 (LFuc)2 (Cer)1 [extracellular space] <=> (Gal)6 (Glc)1 (GlcNac)3 (LFuc)2 (Cer)1 [bc]

3499. Exchange of (Gal)6 (Glc)1 (GlcNac)3 (LFuc)2 (Cer)1 (from[e] toblood) (Cervix_EX_galgalfucfucgalacglcgalacglcgal14acglcgalgluside_hs(e)_[bc])
   (Gal)6 (Glc)1 (GlcNac)3 (LFuc)2 (Cer)1 [extracellular space] <=> (Gal)6 (Glc)1 (GlcNac)3 (LFuc)2 (Cer)1 [bc]

3500. Exchange of Gal-Gal-Gal-Gal-Gal-Glc-Cer (Homo Sapiens) (from[e] toblood) (Liver_EX_galgalgalthcrm_hs(e)_[bc])
   Gal-Gal-Gal-Gal-Gal-Glc-Cer [extracellular space] <=> Gal-Gal-Gal-Gal-Gal-Glc-Cer [bc]

3501. Exchange of Gal-Gal-Gal-Gal-Gal-Glc-Cer (Homo Sapiens) (frombloodto[e] (Kidney_EX_galgalgalthcrm_hs(e)_[bc])
   Gal-Gal-Gal-Gal-Gal-Glc-Cer [bc] => Gal-Gal-Gal-Gal-Gal-Glc-Cer [extracellular space]

3502. Exchange of Gal-Gal-Gal-Gal-Gal-Glc-Cer (Homo Sapiens) (from[e] toblood) (Kidney_EX_galgalgalthcrm_hs(e)_[u])
   Gal-Gal-Gal-Gal-Gal-Glc-Cer [extracellular space] => Gal-Gal-Gal-Gal-Gal-Glc-Cer [compartment u]

3503. Exchange of Globoside (Homo Sapiens) (from[e] toblood) (Liver_EX_gbside_hs(e)_[bc])
   Tetrahexosylceramide (d18:1/12:0) [extracellular space] <=> Tetrahexosylceramide (d18:1/12:0) [bc]

3504. Exchange of Globoside (Homo Sapiens) (frombloodto[e] (Kidney_EX_gbside_hs(e)_[bc])
   Tetrahexosylceramide (d18:1/12:0) [bc] => Tetrahexosylceramide (d18:1/12:0) [extracellular space]

3505. Exchange of Globoside (Homo Sapiens) (from[e] toblood) (Kidney_EX_gbside_hs(e)_[u])
   Tetrahexosylceramide (d18:1/12:0) [extracellular space] => Tetrahexosylceramide (d18:1/12:0) [compartment u]

3506. Transport ofgbside_hs[csf] into CSF across blood-brain-barrier (BBB_GBSIDE_HS[CSF]upt)
   Tetrahexosylceramide (d18:1/12:0) [bc] => Tetrahexosylceramide (d18:1/12:0) [csf]

3507. Exchange of Globoside (Homo Sapiens) (from[e] tocerebrospinal fluid) (Brain_EX_gbside_hs(e)_[csf])
   Tetrahexosylceramide (d18:1/12:0) [extracellular space] <=> Tetrahexosylceramide (d18:1/12:0) [csf]

3508. BBB_GBSIDE_HS[CSF]exp
   Tetrahexosylceramide (d18:1/12:0) [csf] => Tetrahexosylceramide (d18:1/12:0) [bc]

3509. Exchange of Globoside (Homo Sapiens) (from[e] toblood) (Lung_EX_gbside_hs(e)_[bc])
   Tetrahexosylceramide (d18:1/12:0) [extracellular space] <=> Tetrahexosylceramide (d18:1/12:0) [bc]

3510. Exchange of Globoside (Homo Sapiens) (from[e] toblood) (Retina_EX_gbside_hs(e)_[bc])
   Tetrahexosylceramide (d18:1/12:0) [extracellular space] <=> Tetrahexosylceramide (d18:1/12:0) [bc]

3511. Exchange of Globoside (Homo Sapiens) (from[e] toblood) (Agland_EX_gbside_hs(e)_[bc])
   Tetrahexosylceramide (d18:1/12:0) [extracellular space] <=> Tetrahexosylceramide (d18:1/12:0) [bc]

3512. Exchange of Globoside (Homo Sapiens) (from[e] toblood) (Thyroidgland_EX_gbside_hs(e)_[bc])
   Tetrahexosylceramide (d18:1/12:0) [extracellular space] <=> Tetrahexosylceramide (d18:1/12:0) [bc]

3513. Exchange of Globoside (Homo Sapiens) (from[e] toblood) (Stomach_EX_gbside_hs(e)_[bc])
   Tetrahexosylceramide (d18:1/12:0) [extracellular space] <=> Tetrahexosylceramide (d18:1/12:0) [bc]

3514. Exchange of Glycocholate (from[e] toblood) (Liver_EX_gchola(e)_[bc])
   Glycocholic acid [extracellular space] <=> Glycocholic acid [bc]

3515. Exchange of Glycocholate (frombloodto[e] (Gall_EX_gchola(e)_[bc])
   Glycocholic acid [bc] => Glycocholic acid [extracellular space]

3516. Exchange of Glycocholate (frombloodto[e] (Kidney_EX_gchola(e)_[bc])
   Glycocholic acid [bc] => Glycocholic acid [extracellular space]

3517. Exchange of Glycocholate (from[e] toblood) (Kidney_EX_gchola(e)_[u])
   Glycocholic acid [extracellular space] => Glycocholic acid [compartment u]

3518. Exchange of Glycocholate (from[e] toblood) (Retina_EX_gchola(e)_[bc])
   Glycocholic acid [extracellular space] <=> Glycocholic acid [bc]

3519. Exchange of Glycocholate (from[e] toblood) (RBC_EX_gchola(e)_[bc])
   Glycocholic acid [extracellular space] <=> Glycocholic acid [bc]

3520. Glycocholate Transport via Bicarbonate AntiportGlycocholate Transport via Sodium SymportBile Acid Intracellular TransportBile Acid Intracellular TransportABC Bile Acid Transporter (BBB) (BBB_GCHOLA[CSF]upt)
   Glycocholic acid [bc] => Glycocholic acid [csf]

3521. Exchange of Glycocholate (from[e] tocerebrospinal fluid) (Brain_EX_gchola(e)_[csf])
   Glycocholic acid [extracellular space] <=> Glycocholic acid [csf]

3522. Glycocholate Transport via Bicarbonate AntiportGlycocholate Transport via Sodium SymportBile Acid Intracellular TransportBile Acid Intracellular TransportABC Bile Acid Transporter (BBB) (BBB_GCHOLA[CSF]exp)
   Glycocholic acid [csf] => Glycocholic acid [bc]

3523. Colon_EX_gchola(e)_[bc]
   Glycocholic acid [bc] => Glycocholic acid [extracellular space]

3524. Pancreas_EX_gchola(e)_[bc]
   Glycocholic acid [bc] => Glycocholic acid [extracellular space]

3525. Lung_EX_gchola(e)_[bc]
   Glycocholic acid [extracellular space] <=> Glycocholic acid [bc]

3526. Muscle_EX_gchola(e)_[bc]
   Glycocholic acid [extracellular space] <=> Glycocholic acid [bc]

3527. Agland_EX_gchola(e)_[bc]
   Glycocholic acid [extracellular space] <=> Glycocholic acid [bc]

3528. Pthyroidgland_EX_gchola(e)_[bc]
   Glycocholic acid [extracellular space] <=> Glycocholic acid [bc]

3529. Stomach_EX_gchola(e)_[bc]
   Glycocholic acid [extracellular space] <=> Glycocholic acid [bc]

3530. Exchange of Gd1Beta (Homo Sapiens) (from[e] toblood) (Liver_EX_gd1b2_hs(e)_[bc])
   Gd1Beta [extracellular space] <=> Gd1Beta [bc]

3531. Exchange of Gd1Beta (Homo Sapiens) (frombloodto[e] (Kidney_EX_gd1b2_hs(e)_[bc])
   Gd1Beta [bc] => Gd1Beta [extracellular space]

3532. Exchange of Gd1Beta (Homo Sapiens) (from[e] toblood) (Kidney_EX_gd1b2_hs(e)_[u])
   Gd1Beta [extracellular space] => Gd1Beta [compartment u]

3533. Exchange of Gd1C (Homo Sapiens) (from[e] toblood) (Liver_EX_gd1c_hs(e)_[bc])
   Gd1C [extracellular space] <=> Gd1C [bc]

3534. Exchange of Gd1C (Homo Sapiens) (frombloodto[e] (Colon_EX_gd1c_hs(e)_[bc])
   Gd1C [bc] => Gd1C [extracellular space]

3535. Exchange of Gd1C (Homo Sapiens) (frombloodto[e] (Gall_EX_gd1c_hs(e)_[bc])
   Gd1C [bc] => Gd1C [extracellular space]

3536. Exchange of Gd1C (Homo Sapiens) (frombloodto[e] (Kidney_EX_gd1c_hs(e)_[bc])
   Gd1C [bc] => Gd1C [extracellular space]

3537. Kidney_EX_gd1c_hs(e)_[u]
   Gd1C [extracellular space] => Gd1C [compartment u]

3538. Exchange of Gd1C (Homo Sapiens) (from[e] toblood) (Spleen_EX_gd1c_hs(e)_[bc])
   Gd1C [extracellular space] <=> Gd1C [bc]

3539. Exchange of Gd1C (Homo Sapiens) (from[e] toblood) (Muscle_EX_gd1c_hs(e)_[bc])
   Gd1C [extracellular space] <=> Gd1C [bc]

3540. Exchange of Gd1C (Homo Sapiens) (from[e] toblood) (Retina_EX_gd1c_hs(e)_[bc])
   Gd1C [extracellular space] <=> Gd1C [bc]

3541. Exchange of Gd1C (Homo Sapiens) (from[e] toblood) (Thyroidgland_EX_gd1c_hs(e)_[bc])
   Gd1C [extracellular space] <=> Gd1C [bc]

3542. Exchange of Gd1C (Homo Sapiens) (from[e] toblood) (Ovary_EX_gd1c_hs(e)_[bc])
   Gd1C [extracellular space] <=> Gd1C [bc]

3543. Exchange of 5-L-Glutamyl-L-Alanine (from[e] toblood) (Liver_EX_gluala(e)_[bc])
   gamma-Glutamylalanine [extracellular space] <=> gamma-Glutamylalanine [bc]

3544. Exchange of 5-L-Glutamyl-L-Alanine (from[e] toblood) (Spleen_EX_gluala(e)_[bc])
   gamma-Glutamylalanine [extracellular space] <=> gamma-Glutamylalanine [bc]

3545. Exchange of 5-L-Glutamyl-L-Alanine (from[e] toblood) (Lung_EX_gluala(e)_[bc])
   gamma-Glutamylalanine [extracellular space] <=> gamma-Glutamylalanine [bc]

3546. Exchange of 5-L-Glutamyl-L-Alanine (from[e] toblood) (Skin_EX_gluala(e)_[bc])
   gamma-Glutamylalanine [extracellular space] <=> gamma-Glutamylalanine [bc]

3547. Exchange of 5-L-Glutamyl-L-Alanine (from[e] toblood) (Agland_EX_gluala(e)_[bc])
   gamma-Glutamylalanine [extracellular space] <=> gamma-Glutamylalanine [bc]

3548. Exchange of 5-L-Glutamyl-L-Alanine (from[e] toblood) (Urinarybladder_EX_gluala(e)_[bc])
   gamma-Glutamylalanine [extracellular space] <=> gamma-Glutamylalanine [bc]

3549. Exchange of 5-L-Glutamyl-L-Alanine (from[e] toblood) (Pthyroidgland_EX_gluala(e)_[bc])
   gamma-Glutamylalanine [extracellular space] <=> gamma-Glutamylalanine [bc]

3550. Exchange of 5-L-Glutamyl-L-Alanine (from[e] toblood) (Stomach_EX_gluala(e)_[bc])
   gamma-Glutamylalanine [extracellular space] <=> gamma-Glutamylalanine [bc]

3551. Exchange of 5-L-Glutamyl-L-Alanine (from[e] toblood) (Ovary_EX_gluala(e)_[bc])
   gamma-Glutamylalanine [extracellular space] <=> gamma-Glutamylalanine [bc]

3552. Exchange of 5-L-Glutamyl-L-Alanine (from[e] toblood) (Uterus_EX_gluala(e)_[bc])
   gamma-Glutamylalanine [extracellular space] <=> gamma-Glutamylalanine [bc]

3553. Exchange of 5-L-Glutamyl-L-Alanine (from[e] toblood) (Bcells_EX_gluala(e)_[bc])
   gamma-Glutamylalanine [extracellular space] <=> gamma-Glutamylalanine [bc]

3554. Exchange of 5-L-Glutamyl-L-Alanine (from[e] toblood) (Nkcells_EX_gluala(e)_[bc])
   gamma-Glutamylalanine [extracellular space] <=> gamma-Glutamylalanine [bc]

3555. Exchange of 5-L-Glutamyl-L-Alanine (from[e] toblood) (RBC_EX_gluala(e)_[bc])
   gamma-Glutamylalanine [extracellular space] <=> gamma-Glutamylalanine [bc]

3556. Kidney_EX_gluala(e)_[bc]
   gamma-Glutamylalanine [bc] => gamma-Glutamylalanine [extracellular space]

3557. Kidney_EX_gluala(e)_[u]
   gamma-Glutamylalanine [extracellular space] => gamma-Glutamylalanine [compartment u]

3558. Exchange of 5-L-Glutamyl-L-Alanine (frombloodto[e] (Gall_EX_gluala(e)_[bc])
   gamma-Glutamylalanine [bc] => gamma-Glutamylalanine [extracellular space]

3559. CD4Tcells_EX_gluala(e)_[bc]
   gamma-Glutamylalanine [extracellular space] <=> gamma-Glutamylalanine [bc]

3560. Exchange of Gq1B (Homo Sapiens) (from[e] toblood) (Liver_EX_gq1b_hs(e)_[bc])
   Gq1B [extracellular space] <=> Gq1B [bc]

3561. Exchange of Gq1B (Homo Sapiens) (frombloodto[e] (Colon_EX_gq1b_hs(e)_[bc])
   Gq1B [bc] => Gq1B [extracellular space]

3562. Exchange of Gq1B (Homo Sapiens) (frombloodto[e] (Kidney_EX_gq1b_hs(e)_[bc])
   Gq1B [bc] => Gq1B [extracellular space]

3563. Kidney_EX_gq1b_hs(e)_[u]
   Gq1B [extracellular space] => Gq1B [compartment u]

3564. Exchange of Gq1B (Homo Sapiens) (from[e] toblood) (Ovary_EX_gq1b_hs(e)_[bc])
   Gq1B [extracellular space] <=> Gq1B [bc]

3565. Exchange of Gq1B (Homo Sapiens) (from[e] toblood) (Breast_EX_gq1b_hs(e)_[bc])
   Gq1B [extracellular space] <=> Gq1B [bc]

3566. Exchange of Gq1B (Homo Sapiens) (from[e] toblood) (RBC_EX_gq1b_hs(e)_[bc])
   Gq1B [extracellular space] <=> Gq1B [bc]

3567. Exchange of Gq1Balpha (Homo Sapiens) (from[e] toblood) (Liver_EX_gq1balpha_hs(e)_[bc])
   Gq1Balpha [extracellular space] <=> Gq1Balpha [bc]

3568. Exchange of Gq1Balpha (Homo Sapiens) (frombloodto[e] (Kidney_EX_gq1balpha_hs(e)_[bc])
   Gq1Balpha [bc] => Gq1Balpha [extracellular space]

3569. Exchange of Gq1Balpha (Homo Sapiens) (from[e] toblood) (Kidney_EX_gq1balpha_hs(e)_[u])
   Gq1Balpha [extracellular space] => Gq1Balpha [compartment u]

3570. Transport ofgq1balpha_hs[csf] into CSF across blood-brain-barrier (BBB_GQ1BALPHA_HS[CSF]upt)
   Gq1Balpha [bc] => Gq1Balpha [csf]

3571. Exchange of Gq1Balpha (Homo Sapiens) (from[e] tocerebrospinal fluid) (Brain_EX_gq1balpha_hs(e)_[csf])
   Gq1Balpha [extracellular space] <=> Gq1Balpha [csf]

3572. BBB_GQ1BALPHA_HS[CSF]exp
   Gq1Balpha [csf] => Gq1Balpha [bc]

3573. Exchange of Gq1Balpha (Homo Sapiens) (from[e] toblood) (Lung_EX_gq1balpha_hs(e)_[bc])
   Gq1Balpha [extracellular space] <=> Gq1Balpha [bc]

3574. Exchange of Gq1Balpha (Homo Sapiens) (from[e] toblood) (Skin_EX_gq1balpha_hs(e)_[bc])
   Gq1Balpha [extracellular space] <=> Gq1Balpha [bc]

3575. Exchange of Gq1Balpha (Homo Sapiens) (from[e] toblood) (Agland_EX_gq1balpha_hs(e)_[bc])
   Gq1Balpha [extracellular space] <=> Gq1Balpha [bc]

3576. Exchange of Gq1Balpha (Homo Sapiens) (from[e] toblood) (Ovary_EX_gq1balpha_hs(e)_[bc])
   Gq1Balpha [extracellular space] <=> Gq1Balpha [bc]

3577. Exchange of Gq1Balpha (Homo Sapiens) (from[e] toblood) (Breast_EX_gq1balpha_hs(e)_[bc])
   Gq1Balpha [extracellular space] <=> Gq1Balpha [bc]

3578. Exchange of Gq1Balpha (Homo Sapiens) (from[e] toblood) (Thyroidgland_EX_gq1balpha_hs(e)_[bc])
   Gq1Balpha [extracellular space] <=> Gq1Balpha [bc]

3579. Exchange of Oxidized Glutathione (from[e] toblood) (Liver_EX_gthox(e)_[bc])
   Oxidized glutathione [extracellular space] <=> Oxidized glutathione [bc]

3580. Exchange of Oxidized Glutathione (frombloodto[e] (Kidney_EX_gthox(e)_[bc])
   Oxidized glutathione [bc] => Oxidized glutathione [extracellular space]

3581. Exchange of Oxidized Glutathione (from[e] toblood) (Kidney_EX_gthox(e)_[u])
   Oxidized glutathione [extracellular space] => Oxidized glutathione [compartment u]

3582. Oxidized Glutathione Irreversible Active Transport (Rbc) (BBB) (BBB_GTHOX[CSF]upt)
   Oxidized glutathione [bc] => Oxidized glutathione [csf]

3583. Exchange of Oxidized Glutathione (from[e] tocerebrospinal fluid) (Brain_EX_gthox(e)_[csf])
   Oxidized glutathione [extracellular space] <=> Oxidized glutathione [csf]

3584. Oxidized Glutathione Irreversible Active Transport (Rbc) (BBB) (BBB_GTHOX[CSF]exp)
   Oxidized glutathione [csf] => Oxidized glutathione [bc]

3585. Exchange of Oxidized Glutathione (from[e] toblood) (Lung_EX_gthox(e)_[bc])
   Oxidized glutathione [extracellular space] <=> Oxidized glutathione [bc]

3586. Exchange of Oxidized Glutathione (from[e] toblood) (Skin_EX_gthox(e)_[bc])
   Oxidized glutathione [extracellular space] <=> Oxidized glutathione [bc]

3587. Exchange of Oxidized Glutathione (from[e] toblood) (Adipocytes_EX_gthox(e)_[bc])
   Oxidized glutathione [extracellular space] <=> Oxidized glutathione [bc]

3588. Exchange of Oxidized Glutathione (from[e] toblood) (Heart_EX_gthox(e)_[bc])
   Oxidized glutathione [extracellular space] <=> Oxidized glutathione [bc]

3589. Exchange of Oxidized Glutathione (from[e] toblood) (Agland_EX_gthox(e)_[bc])
   Oxidized glutathione [extracellular space] <=> Oxidized glutathione [bc]

3590. Exchange of Oxidized Glutathione (from[e] toblood) (Urinarybladder_EX_gthox(e)_[bc])
   Oxidized glutathione [extracellular space] <=> Oxidized glutathione [bc]

3591. Exchange of Oxidized Glutathione (from[e] toblood) (Thyroidgland_EX_gthox(e)_[bc])
   Oxidized glutathione [extracellular space] <=> Oxidized glutathione [bc]

3592. Exchange of Oxidized Glutathione (from[e] toblood) (Stomach_EX_gthox(e)_[bc])
   Oxidized glutathione [extracellular space] <=> Oxidized glutathione [bc]

3593. Exchange of Oxidized Glutathione (from[e] toblood) (Ovary_EX_gthox(e)_[bc])
   Oxidized glutathione [extracellular space] <=> Oxidized glutathione [bc]

3594. Exchange of Oxidized Glutathione (from[e] toblood) (Nkcells_EX_gthox(e)_[bc])
   Oxidized glutathione [extracellular space] <=> Oxidized glutathione [bc]

3595. Exchange of Oxidized Glutathione (from[e] toblood) (Monocyte_EX_gthox(e)_[bc])
   Oxidized glutathione [extracellular space] <=> Oxidized glutathione [bc]

3596. Exchange of Oxidized Glutathione (from[e] toblood) (Platelet_EX_gthox(e)_[bc])
   Oxidized glutathione [extracellular space] <=> Oxidized glutathione [bc]

3597. Exchange of Oxidized Glutathione (from[e] toblood) (RBC_EX_gthox(e)_[bc])
   Oxidized glutathione [extracellular space] <=> Oxidized glutathione [bc]

3598. Exchange of Reduced Glutathione (from[e] toblood) (Liver_EX_gthrd(e)_[bc])
   Glutathione [extracellular space] <=> Glutathione [bc]

3599. Exchange of Reduced Glutathione (frombloodto[e] (Gall_EX_gthrd(e)_[bc])
   Glutathione [bc] => Glutathione [extracellular space]

3600. Exchange of Reduced Glutathione (frombloodto[e] (Pancreas_EX_gthrd(e)_[bc])
   Glutathione [bc] => Glutathione [extracellular space]

3601. Exchange of Reduced Glutathione (frombloodto[e] (Kidney_EX_gthrd(e)_[bc])
   Glutathione [bc] => Glutathione [extracellular space]

3602. Exchange of Reduced Glutathione (from[e] toblood) (Kidney_EX_gthrd(e)_[u])
   Glutathione [extracellular space] => Glutathione [compartment u]

3603. Exchange of Reduced Glutathione (from[e] toblood) (Lung_EX_gthrd(e)_[bc])
   Glutathione [extracellular space] <=> Glutathione [bc]

3604. Exchange of Reduced Glutathione (from[e] toblood) (Muscle_EX_gthrd(e)_[bc])
   Glutathione [extracellular space] <=> Glutathione [bc]

3605. Exchange of Reduced Glutathione (from[e] toblood) (Skin_EX_gthrd(e)_[bc])
   Glutathione [extracellular space] <=> Glutathione [bc]

3606. Exchange of Reduced Glutathione (from[e] toblood) (Adipocytes_EX_gthrd(e)_[bc])
   Glutathione [extracellular space] <=> Glutathione [bc]

3607. Exchange of Reduced Glutathione (from[e] toblood) (Retina_EX_gthrd(e)_[bc])
   Glutathione [extracellular space] <=> Glutathione [bc]

3608. Exchange of Reduced Glutathione (from[e] toblood) (Heart_EX_gthrd(e)_[bc])
   Glutathione [extracellular space] <=> Glutathione [bc]

3609. Exchange of Reduced Glutathione (from[e] toblood) (Agland_EX_gthrd(e)_[bc])
   Glutathione [extracellular space] <=> Glutathione [bc]

3610. Exchange of Reduced Glutathione (from[e] toblood) (Urinarybladder_EX_gthrd(e)_[bc])
   Glutathione [extracellular space] <=> Glutathione [bc]

3611. Exchange of Reduced Glutathione (from[e] toblood) (Thyroidgland_EX_gthrd(e)_[bc])
   Glutathione [extracellular space] <=> Glutathione [bc]

3612. Exchange of Reduced Glutathione (from[e] toblood) (Pthyroidgland_EX_gthrd(e)_[bc])
   Glutathione [extracellular space] <=> Glutathione [bc]

3613. Exchange of Reduced Glutathione (from[e] toblood) (Stomach_EX_gthrd(e)_[bc])
   Glutathione [extracellular space] <=> Glutathione [bc]

3614. Exchange of Reduced Glutathione (from[e] toblood) (Ovary_EX_gthrd(e)_[bc])
   Glutathione [extracellular space] <=> Glutathione [bc]

3615. Exchange of Reduced Glutathione (from[e] toblood) (Uterus_EX_gthrd(e)_[bc])
   Glutathione [extracellular space] <=> Glutathione [bc]

3616. Exchange of Reduced Glutathione (from[e] toblood) (Breast_EX_gthrd(e)_[bc])
   Glutathione [extracellular space] <=> Glutathione [bc]

3617. Exchange of Reduced Glutathione (from[e] toblood) (Bcells_EX_gthrd(e)_[bc])
   Glutathione [extracellular space] <=> Glutathione [bc]

3618. Exchange of Reduced Glutathione (from[e] toblood) (Nkcells_EX_gthrd(e)_[bc])
   Glutathione [extracellular space] <=> Glutathione [bc]

3619. Exchange of Reduced Glutathione (from[e] toblood) (Monocyte_EX_gthrd(e)_[bc])
   Glutathione [extracellular space] <=> Glutathione [bc]

3620. Exchange of Reduced Glutathione (from[e] toblood) (Platelet_EX_gthrd(e)_[bc])
   Glutathione [extracellular space] <=> Glutathione [bc]

3621. Exchange of Reduced Glutathione (from[e] toblood) (RBC_EX_gthrd(e)_[bc])
   Glutathione [extracellular space] <=> Glutathione [bc]

3622. Glutathione Transport into MitochondriaGlutathione Transport via Diffusion (BBB) (BBB_GTHRD[CSF]upt)
   Glutathione [bc] => Glutathione [csf]

3623. Glutathione Transport into MitochondriaGlutathione Transport via Diffusion (BBB) (BBB_GTHRD[CSF]exp)
   Glutathione [csf] => Glutathione [bc]

3624. Exchange of Reduced Glutathione (from[e] toblood) (CD4Tcells_EX_gthrd(e)_[bc])
   Glutathione [extracellular space] <=> Glutathione [bc]

3625. Colon_EX_gthrd(e)_[bc]
   Glutathione [bc] => Glutathione [extracellular space]

3626. Spleen_EX_gthrd(e)_[bc]
   Glutathione [bc] => Glutathione [extracellular space]